One subsystem of KBase model GCF_000009085.1, a genome-scale metabolic model of Campylobacter jejuni subsp. jejuni NCTC 11168 = ATCC 700819: 33 reactions and 23 genes.
The model file names no subsystems; reactions are grouped by the subsystem or pathway that their identifiers have in BiGG, VMH, KEGG or MetaCyc, so a group may be only a fragment of its pathway.

reaction | equation | compartment | EC | gene rule | PMID
ATP:adenylylsulfate 3'-phosphotransferase | ATP + APS ⇌ ADP + 3-phosphoadenylylsulfate + H+ | cytosol | 2.7.1.25 | cysC [Cj1415c] | -
guanosine-3',5'-bis(diphosphate) 3'-diphosphohydrolase | H2O + Guanosine 3',5'-bis(diphosphate) → PPi + GDP | cytosol | 3.1.7.2 | spoT [Cj1272c] | -
ATP:AMP phosphotransferase | ATP + AMP + H+ ⇌ 2 ADP | cytosol | 2.7.4.3 | adk [Cj0639c] | -
1-(5-Phospho-D-ribosyl)-5-amino-4-imidazolecarboxylate carboxy-lyase | H+ + 5'-Phosphoribosyl-4-carboxy-5-aminoimidazole → CO2 + AIR | cytosol | 4.1.1.21 | purE [Cj0702] or purE [Cj0702] | -
2-(Formamido)-N1-(5-phosphoribosyl)acetamidine cyclo-ligase (ADP-forming) | ATP + 5'-Phosphoribosylformylglycinamidine ⇌ ADP + Phosphate + H+ + AIR | cytosol | 6.3.3.1 | purM [Cj1529c] | -
rxn04457 | 5-Hydroxy-2-oxo-4-ureido-2,5-dihydro-1H-imidazole-5-carboxylate → CO2 + (R)-Allantoin | cytosol | - | - | -
Adenosine ribohydrolase | H2O + Adenosine ⇌ D-Ribose + Adenine | cytosol | 3.2.2.1, 3.2.2.7, 3.2.2.8 | Cj0340 | -
Xanthosine ribohydrolase | H2O + Xanthosine ⇌ D-Ribose + XAN | cytosol | 3.2.2.1, 3.2.2.8 | Cj0340 | -
Inosine ribohydrolase | H2O + Inosine ⇌ D-Ribose + HYXN | cytosol | 3.2.2.1, 3.2.2.2, 3.2.2.8 | Cj0340 | -
Guanosine ribohydrolase | H2O + Guanosine ⇌ D-Ribose + Guanine | cytosol | 3.2.2.1, 3.2.2.8 | Cj0340 | -
AMP:diphosphate phospho-D-ribosyltransferase | PRPP + Adenine → PPi + AMP + H+ | cytosol | 2.4.2.7, 2.4.2.8 | apt [Cj0927] | -
5-phosphoribosylamine:diphosphate phospho-alpha-D-ribosyltransferase (glutamate-amidating) | H2O + L-Glutamine + PRPP → PPi + L-Glutamate + H+ + 5-Phosphoribosylamine | cytosol | 2.4.2.14 | purF [Cj0196c] | -
5-Phospho-D-ribosylamine:glycine ligase (ADP-forming) | ATP + Glycine + 5-Phosphoribosylamine → ADP + Phosphate + H+ + GAR | cytosol | 6.3.4.13 | purD [Cj1250] | -
10-Formyltetrahydrofolate:5'-phosphoribosylglycinamide formyltransferase | 10-Formyltetrahydrofolate + GAR ⇌ H+ + Tetrahydrofolate + N-Formyl-GAR | cytosol | 2.1.2.2 | purN [Cj0187c] | -
10-Formyltetrahydrofolate:5'-phosphoribosyl-5-amino-4-imidazolecarboxamide formyltransferase | 10-Formyltetrahydrofolate + AICAR ⇌ Tetrahydrofolate + FAICAR | cytosol | 2.1.2.3 | purH [Cj0953c] | -
IMP 1,2-hydrolase (decyclizing) | H2O + IMP ⇌ FAICAR | cytosol | 2.1.2.3, 3.5.4.10 | purH [Cj0953c] | -
5'-Phosphoribosylformylglycinamide:L-glutamine amido-ligase (ADP-forming) | H2O + ATP + L-Glutamine + N-Formyl-GAR → ADP + Phosphate + L-Glutamate + H+ + 5'-Phosphoribosylformylglycinamidine | cytosol | 6.3.5.3 | purQ [Cj0514] and purL [Cj0955c] and purS [Cj0513] | -
ATP:GDP phosphotransferase | ATP + GDP ⇌ ADP + GTP | cytosol | 2.7.4.6 | ndk [Cj0332c] | -
IMP:L-aspartate ligase (GDP-forming) | GTP + L-Aspartate + IMP → Phosphate + GDP + 2 H+ + Adenylosuccinate | cytosol | 6.3.4.4 | purA [Cj1498c] | -
N6-(1,2-dicarboxyethyl)AMP AMP-lyase (fumarate-forming) | Adenylosuccinate ⇌ AMP + Fumarate | cytosol | 4.3.2.2 | Cj1394 and purB [Cj0023] | -
1-(5'-Phosphoribosyl)-5-amino-4-(N-succinocarboxamide)-imidazole AMP-lyase | SAICAR ⇌ H+ + Fumarate + AICAR | cytosol | 4.3.2.2 | Cj1394 and purB [Cj0023] | -
ATP:(d)GMP phosphotransferase | ATP + H+ + dGMP ⇌ ADP + dGDP | cytosol | 2.7.4.12, 2.7.4.8 | gmk [Cj1177c] | -
ATP:dGDP phosphotransferase | ATP + dGDP ⇌ ADP + dGTP | cytosol | 2.7.4.6 | ndk [Cj0332c] | -
1-(5-Phosphoribosyl)-5-amino-4-carboxyimidazole:L-aspartate ligase (ADP-forming) | ATP + L-Aspartate + 5'-Phosphoribosyl-4-carboxy-5-aminoimidazole → ADP + Phosphate + H+ + SAICAR | cytosol | 6.3.2.6 | purC [Cj0512] | -
ATP:IDP phosphotransferase | ATP + IDP ⇌ ADP + ITP | cytosol | 2.7.4.6 | ndk [Cj0332c] | -
2'-Deoxyadenosine 5'-diphosphate:oxidized-thioredoxin 2'-oxidoreductase | ADP + trdrd → H2O + dADP + trdox | cytosol | 1.17.4.1 | nrdF [Cj0231c] or nrdA [Cj0024] | -
ATP:dAMP phosphotransferase | ATP + H+ + dAMP ⇌ ADP + dADP | cytosol | 2.7.4.11, 2.7.4.3 | adk [Cj0639c] | -
ATP:dADP phosphotransferase | ATP + dADP ⇌ ADP + dATP | cytosol | 2.7.4.6 | ndk [Cj0332c] | -
ATP:GTP 3'-diphosphotransferase | ATP + GTP ⇌ AMP + 2 H+ + Guanosine 5'-triphosphate,3'-diphosphate | cytosol | 2.7.6.5 | spoT [Cj1272c] | -
IMP:NAD+ oxidoreductase | H2O + NAD + IMP ⇌ NADH + H+ + XMP | cytosol | 1.1.1.205 | guaB [Cj1058c] | -
Xanthosine-5'-phosphate:L-glutamine amido-ligase (AMP-forming) | H2O + ATP + L-Glutamine + XMP → PPi + AMP + L-Glutamate + 3 H+ + GMP | cytosol | 6.3.5.2 | - | -
ATP:GMP phosphotransferase | ATP + H+ + GMP ⇌ ADP + GDP | cytosol | 2.7.4.8 | gmk [Cj1177c] | -
2'-Deoxyguanosine 5'-diphosphate:oxidized-thioredoxin 2'-oxidoreductase | GDP + trdrd → H2O + dGDP + trdox | cytosol | 1.17.4.1 | nrdF [Cj0231c] or nrdA [Cj0024] | -

Subsystem: Purine metabolism